# Cardiolipin Biosynthesis CL(11:0/16:0/i-16:0/i-19:0) (SMP0259206)

Organism: Mus musculus
Category: Metabolite Pathway / Metabolic

## Description
Cardiolipin (CL) is an important component of the inner mitochondrial membrane where it constitutes about 20% of the total lipid composition. It is essential for the optimal function of numerous enzymes that are involved in mitochondrial energy metabolism (Wikipedia). Cardiolipin biosynthesis occurs mainly in the mitochondria, but there also exists an alternative synthesis route for CDP-diacylglycerol that takes place in the endoplasmic reticulum. This second route may supplement this pathway. All membrane-localized enzymes are coloured dark green in the image. First, dihydroxyacetone phosphate (or glycerone phosphate) from glycolysis is used by the cytosolic enzyme glycerol-3-phosphate dehydrogenase [NAD(+)] to synthesize sn-glycerol 3-phosphate. Second, the mitochondrial outer membrane enzyme glycerol-3-phosphate acyltransferase esterifies an acyl-group to the sn-1 position of sn-glycerol 3-phosphate to form 1-acyl-sn-glycerol 3-phosphate (lysophosphatidic acid or LPA). Third, the enzyme 1-acyl-sn-glycerol-3-phosphate acyltransferase converts LPA into phosphatidic acid (PA or 1,2-diacyl-sn-glycerol 3-phosphate) by esterifying an acyl-group to the sn-2 position of the glycerol backbone. PA is then transferred to the inner mitochondrial membrane to continue cardiolipin synthesis. Fourth, magnesium-dependent phosphatidate cytidylyltransferase catalyzes the conversion of PA into CDP-diacylglycerol. Fifth, CDP-diacylglycerol--glycerol-3-phosphate 3-phosphatidyltransferase synthesizes phosphatidylglycerophosphate (PGP). Sixth, phosphatidylglycerophosphatase and protein-tyrosine phosphatase dephosphorylates PGP to form phosphatidylglycerol (PG). Last, cardiolipin synthase catalyzes the synthesis of cardiolipin by transferring a phosphatidyl group from a second CDP-diacylglycerol to PG. It requires a divalent metal cation cofactor.

## Reactions among these elements
1. Dihydroxyacetone phosphate + NADH => Glycerol 3-phosphate + NAD; catalyst: Glycerol-3-phosphate dehydrogenase [NAD(+)], cytoplasmic (Gpd1)

## Proteins
Glycerol-3-phosphate dehydrogenase [NAD(+)], cytoplasmic (Gpd1, P13707); Glycerol-3-phosphate dehydrogenase [NAD(+)], cytoplasmic (Gpd1, Q5DTS5); 1-Acyl-sn-glycerol-3-phosphate acyltransferase epsilon (Agpat5, Q9D1E8); 1-acyl-sn-glycerol-3-phosphate acyltransferase epsilon (Agpat5, Q8CGN6); Phosphatidate cytidylyltransferase 2 (Cds2, Q99L43); Phosphatidate cytidylyltransferase 2 (Cds2, Q6NSU1); CDP-diacylglycerol--glycerol-3-phosphate 3-phosphatidyltransferase, mitochondrial (Pgs1, Q8BHF7); CDP-diacylglycerol--glycerol-3-phosphate 3-phosphatidyltransferase, mitochondrial (Pgs1, Q8R4R7); Phosphatidylglycerophosphatase and protein-tyrosine phosphatase 1 (Ptpmt1, Q66GT5); Phosphatidylglycerophosphatase and protein-tyrosine phosphatase 1 (Ptpmt1, Q9D622); Glycerol-3-phosphate acyltransferase; Cardiolipin synthase

## Genes in the diagram
Gpam, Crls1

## Metabolites
CDP-DG(i-16:0/i-19:0); Coenzyme A; Cytidine monophosphate; Cytidine triphosphate; Dihydroxyacetone phosphate; Glycerol 3-phosphate; Hydrogen Ion; NAD; NADH; PG(16:0/16:0); Phosphate; Pyrophosphate; Undecanoyl-CoA; Water

## References
PMID 3027100, PMID 3755721, PMID 3015943, PMID 1721057, PMID 16682971, PMID 16141072